Alanine, aspartate and glutamate metabolism in Staphylococcus epidermidis
Subsystem of 1282.4634 (emmamglass/PATHGENN), a genome-scale metabolic model of Staphylococcus epidermidis. It holds 17 reactions and 20 genes.
The model file names no subsystems; reactions are grouped by the subsystem or pathway that their identifiers have in BiGG, VMH, KEGG or MetaCyc, so a group may be only a fragment of its pathway.
The model names genes by KEGG entries, such as ser:SERP1046. These are probably homologs, not this organism's own genes.

1. ASNN (rxn30618_c), EC 3.5.1.1, 3.5.1.38
   L-Asparagine + H2O -> NH3 + L-Aspartate  (cytosol)
   Genes: ser:SERP1046 or slau:SLA_1544 or lec:LGMK_02530

2. ARGSS (rxn27717_c), EC 6.3.4.5
   Citrulline + ATP + L-Aspartate -> L-Argininosuccinate + PPi + AMP + 2 H+  (cytosol)
   Genes: ser:SERP0549

3. 2-(Nomega-L-arginino)succinate arginine-lyase (fumarate-forming) (rxn27716_c), EC 4.3.2.1
   L-Argininosuccinate <-> L-Arginine + Fumarate  (cytosol)
   Genes: seps:DP17_1950

4. 2-oxoglutarate-glutamate aminotransferase (rxn30355_c), EC 2.6.1.1
   2-Oxoglutarate + L-Aspartate <-> L-Glutamate + Oxaloacetate  (cytosol)
   Genes: got:AXE85_04365

5. GOGAT (rxn27889_c), EC 1.4.1.13
   2 L-Glutamate + NADP <-> 2-Oxoglutarate + L-Glutamine + NADPH + H+  (cytosol)
   Genes: ser:SERP0109 or seps:DP17_1526

6. Glutamate Dehydrogenase 2 (rxn27887_c), EC 1.4.1.3, 1.4.1.4
   H2O + NADP + L-Glutamate <-> NADPH + NH3 + 2-Oxoglutarate + H+  (cytosol)
   Genes: ser:SERP0109 or seps:DP17_1526

7. 2-Oxoglutaramate amidohydrolase (rxn31885_c), EC 3.5.1.-, 3.5.1.111, 3.5.1.3
   2-Oxoglutaramate + H2O <-> NH3 + 2-Oxoglutarate  (cytosol)
   Genes: ser:SERP1488

8. L-Glutamate:NAD+ oxidoreductase (deaminating) (rxn19827_c), EC 1.4.1.2, 1.4.1.3, 1.4.1.4
   H2O + NAD + L-Glutamate <-> NADH + NH3 + 2-Oxoglutarate + H+  (cytosol)
   Genes: ser:SERP0546

9. Gaba Transaminase (rxn27867_c), EC 2.6.1.19
   2-Oxoglutarate + GABA <-> 4-Oxobutanoate + L-Glutamate  (cytosol)
   Genes: sep:SE2148

10. Glutamate-Ammonia Ligase (rxn19836_c), EC 6.3.1.2
   ATP + NH3 + L-Glutamate -> ADP + Phosphate + L-Glutamine + H+  (cytosol)
   Genes: ser:SERP0876

11. GLUN (rxn30680_c), EC 3.5.1.2, 3.5.1.38, 6.3.5.4
   H2O + L-Glutamine -> NH3 + L-Glutamate  (cytosol)
   Genes: sep:SE0878 or sepp:SEB_00858 or haxi:HAALTHF_04080n

12. (S)-1-Pyrroline-5-Carboxylate:Nadp+ Oxidoreductase (rxn33563_c), EC 1.5.1.12
   2 H2O + NADP + 1-Pyrroline-5-carboxylate <-> NADPH + L-Glutamate + H+  (cytosol)
   Genes: let:O77CONTIG1_03057 or ser:SERP2128

13. 1-Pyrroline-5-Carboxylate Dehydrogenase (rxn32901_c), EC 1.5.1.12
   2 H2O + NAD + 1-Pyrroline-5-carboxylate <-> NADH + L-Glutamate + H+  (cytosol)
   Genes: let:O77CONTIG1_03057 or ser:SERP2128

14. Glucosamine--Fructose-6-Phosphate Aminotransferase (Isomerizing) (rxn32371_c), EC 2.6.1.16
   L-Glutamine + D-fructose-6-phosphate <-> L-Glutamate + D-Glucosamine phosphate  (cytosol)
   Genes: ser:SERP1760

15. 2-Oxosuccinamate amidohydrolase (rxn24177_c), EC 3.5.1.-, 3.5.1.3
   2-Oxosuccinamate + H2O <-> NH3 + Oxaloacetate  (cytosol)
   Genes: ser:SERP1488

16. Alanine--Glyoxylate Aminotransferase (rxn32557_c), EC 2.6.1.44
   L-Alanine + Glyoxalate <-> Pyruvate + Glycine  (cytosol)
   Genes: fil:BN1229_v1_2115

17. L-Alanine:NAD+ oxidoreductase (deaminating) (rxn00278_c), EC 1.4.1.1
   H2O + NAD + L-Alanine <-> NADH + NH3 + Pyruvate + H+  (cytosol)
   Genes: ser:SERP1272

Genes: ser:SERP0549, ser:SERP0109, seps:DP17_1526, ser:SERP1046, slau:SLA_1544, lec:LGMK_02530, ser:SERP1488, sep:SE0878, sepp:SEB_00858, haxi:HAALTHF_04080n, fil:BN1229_v1_2115, seps:DP17_1950, got:AXE85_04365, ser:SERP0876, ser:SERP0546, let:O77CONTIG1_03057, ser:SERP2128, ser:SERP1272, ser:SERP1760, sep:SE2148